Glycerophospholipid metabolism in [Clostridium] sp. 44 14 & CAG:277 (metagenomic species pangenome msp_0247)
Subsystem of Gut microbiome atlas model msp_0247, a genome-scale metabolic model of [Clostridium] sp. 44 14 & CAG:277 (metagenomic species pangenome msp_0247). It holds 10 reactions.
The model file names no subsystems; reactions are grouped by the subsystem or pathway that their identifiers have in BiGG, VMH, KEGG or MetaCyc, so a group may be only a fragment of its pathway.

- Aminoethanol -> NH3 + Acetaldehyde in the cytosol. Ethanolamine ammonia-lyase (EC 4.3.1.7), no gene assigned.
- NADH + H+ + Glycerone-phosphate -> NAD + Glycerol-3-phosphate in the cytosol. sn-Glycerol-3-phosphate:NAD+ 2-oxidoreductase (EC 1.1.1.8, 1.1.1.94, 1.1.1.261), no gene assigned.
- CTP + Glycerol-3-phosphate <-> PPi + CDPglycerol in the cytosol. CTP:sn-glycerol-3-phosphate cytidylyltransferase (EC 2.7.7.39), no gene assigned.
- Glycerol-3-phosphate + CDP-diacylglycerol -> CMP + Phosphatidylglycerophosphate in the cytosol. CDPdiacylglycerol:sn-glycerol-3-phosphate 3-phosphatidyltransferase (EC 2.7.8.5), no gene assigned.
- H2O + Phosphatidylglycerophosphate -> Phosphate + H+ + Phosphatidylglycerol in the cytosol. Phosphatidylglycerophosphate phosphohydrolase (EC 3.1.3.27), no gene assigned.
- 2 Phosphatidylglycerol <-> Glycerol + Cardiolipin in the cytosol. cardiolipin synthase (EC 2.7.8.-), no gene assigned.
- CTP + Phosphocholine <-> PPi + CDPcholine in the cytosol. CTP:choline-phosphate cytidylyltransferase (EC 2.7.7.15), no gene assigned.
- CTP + 1,2-diacyl-sn-glycerol 3-phosphate <-> PPi + CDP-diacylglycerol in the cytosol. CTP:phosphatidate cytidyltransferase (EC 2.7.7.41), no gene assigned.
- H+ + ps_BS -> CO2 + Phosphatidylethanolamine in the cytosol. Phsophatidyl-L-serine carboxy-lyase (EC 4.1.1.65), no gene assigned.
- H2O + Phosphatidylethanolamine -> Carboxylic acid + H+ + L-1-Lysophosphatidylethanolamine in the cytosol. Phosphatidylethanolamine 1-acylhydrolase (EC 3.1.1.32), no gene assigned.